One subsystem of Path2Models BMID000000140672, a genome-scale metabolic model of Truepera radiovictrix (strain DSM 17093 / CIP 108686 / LMG 22925 / RQ-24): 39 reactions and 49 genes.
The model assigns no subsystems; reactions are grouped by the KEGG pathway of their KEGG reaction, so a group may be only a fragment of its pathway. Arrows are two-way because the pipeline did not curate directions.

reaction | equation | compartment | EC | gene rule | PMID
protoheme IX farnesyltransferase | H2O + heme b + Farnesyl diphosphate <=> diphosphate(3-) + ferroheme o | intracellular | 2.5.1.- | Trad_2779 or MetaCyc_GH4M_2831_MONOMER | -
R07412 | ferroheme o <=> heme a | intracellular | - | Trad_2780 | -
L-glutamate:tRNA(Glu) ligase (AMP-forming) | ATP + L-glutamate + tRNA(Glu) <=> diphosphate(3-) + AMP + L-glutamyl-tRNA(Glu) | intracellular | 6.1.1.17, 6.1.1.24 | Trad_1283 or Trad_1999 or MetaCyc_GH4M_1306_MONOMER | -
L-glutamate-semialdehyde: NADP+ oxidoreductase(L-glutamyl-tRNA(Glu)-forming) | H(+) + NADPH + L-glutamyl-tRNA(Glu) <=> (S)-4-amino-5-oxopentanoic acid zwitterion + NADP(+) + tRNA(Glu) | intracellular | 1.2.1.70 | Trad_0228 or MetaCyc_GH4M_236_MONOMER | -
(S)-4-Amino-5-oxopentanoate 4,5-aminomutase | 5-aminolevulinate <=> (S)-4-amino-5-oxopentanoic acid zwitterion | intracellular | 5.4.3.8 | Trad_1191 or MetaCyc_GH4M_1213_MONOMER | -
magnesium-protoporphyrin-IX 13-monomethyl ester,NADPH:oxygen oxidoreductase (hydroxylating) | H2O + NADP(+) + 131-hydroxy-magnesium-protoporphyrin IX 13-monomethyl ester <=> H(+) + dioxygen + NADPH + magnesium-protoporphyrin IX 13-monomethyl ester | intracellular | 1.14.13.81 | - | -
S-adenosyl-L-methionine:magnesium-protoporphyrin-IX O-methyltransferase | S-adenosyl-L-homocysteine + magnesium-protoporphyrin IX 13-monomethyl ester <=> S-adenosyl-L-methionine + Mg-protoporphyrin | intracellular | 2.1.1.11 | - | -
coproporphyrinogen-III:S-adenosyl-L-methionine oxidoreductase(decarboxylating) | 2 CO(2) + 2 5'-deoxyadenosine + protoporphyrinogen(2-) + 2 L-methionine zwitterion <=> 2 S-adenosyl-L-methionine + coproporphyrinogen III(4-) | intracellular | 1.3.99.22 | Trad_0387 or Trad_0221 or MetaCyc_GH4M_398_MONOMER | -
S-adenosyl-L-methionine:uroporphyrin-III C-methyltransferase | H(+) + 2 S-adenosyl-L-homocysteine + dihydrosirohydrochlorin <=> 2 S-adenosyl-L-methionine + uroporphyrinogen III(8-) | intracellular | 2.1.1.107 | Trad_0902 | -
S-adenosyl-L-methionine:precorrin-4 C11 methyltransferase | H(+) + precorrin-5(8-) + S-adenosyl-L-homocysteine <=> precorrin-4(8-) + S-adenosyl-L-methionine | intracellular | 2.1.1.133 | MetaCyc_GH4M_922_MONOMER | -
Uroporphyrinogen-III carboxy-lyase | 4 H(+) + uroporphyrinogen III(8-) <=> 4 CO(2) + coproporphyrinogen III(4-) | intracellular | 4.1.1.37 | Trad_0222 or MetaCyc_GH4M_230_MONOMER | -
Coproporphyrinogen:oxygen oxidoreductase(decarboxylating) | 2 H(+) + dioxygen + coproporphyrinogen III(4-) <=> 2 CO(2) + 2 H2O + protoporphyrinogen(2-) | intracellular | 1.3.3.3 | Trad_0221 or Trad_0387 or MetaCyc_GH4M_229_MONOMER | -
Uroporphyrinogen I carboxy-lyase | 4 H(+) + uroporphyrinogen I <=> 4 CO(2) + coproporphyrinogen I | intracellular | 4.1.1.37 | Trad_0222 or MetaCyc_GH4M_230_MONOMER | -
protoporphyrinogen-IX:oxygen oxidoreductase | 3 hydrogen peroxide + Protoporphyrin <=> protoporphyrinogen(2-) + 3 dioxygen | intracellular | 1.3.3.4 | Trad_0583 or Trad_1480 or Trad_1634 or Trad_1780 or Trad_1785 or Trad_1798 or MetaCyc_GH4M_1504_MONOMER or MetaCyc_GH4M_598_MONOMER | -
magnesium-protoporphyrin-IX 13-monomethyl ester,NADPH:oxygen oxidoreductase (hydroxylating) | 2 H2O + NADP(+) + 131-oxo-magnesium-protoporphyrin IX 13-monomethyl ester <=> H(+) + dioxygen + NADPH + 131-hydroxy-magnesium-protoporphyrin IX 13-monomethyl ester | intracellular | 1.14.13.81 | - | -
magnesium-protoporphyrin-IX 13-monomethyl ester,NADPH:oxygen oxidoreductase (hydroxylating) | 2 H2O + NADP(+) + divinyl protochlorophyllide a <=> H(+) + dioxygen + NADPH + 131-oxo-magnesium-protoporphyrin IX 13-monomethyl ester | intracellular | 1.14.13.81 | - | -
protoporphyrinogen IX:menaquinone oxidoreductase | Protoporphyrin + 3 Menaquinol <=> protoporphyrinogen(2-) + 3 Menaquinone | intracellular | 1.3.5.3 | Trad_1480 or Trad_1634 or Trad_1780 or Trad_1785 or Trad_1798 or Trad_0583 | -
Hydroxymethylbilane hydro-lyase(cyclizing) | H2O + uroporphyrinogen III(8-) <=> preuroporphyrinogen(8-) | intracellular | 4.2.1.75 | Trad_0226 | -
porphobilinogen:(4-[2-carboxyethyl]-3-[carboxymethyl]pyrrol-2-yl)methyltransferase (hydrolysing) | H2O + 4 porphobilinogen(1-) <=> 4 NH4(+) + preuroporphyrinogen(8-) | intracellular | 2.5.1.61, 4.2.1.24, 4.3.1.8 | Trad_0227 or Trad_0335 | -
Magnesium-protoporphyrin IX chelatase | H2O + ATP + Mg(2+) + Protoporphyrin <=> 3 H(+) + ADP + phosphate + Mg-protoporphyrin | intracellular | 6.6.1.1 | Trad_2146 or MetaCyc_GH4M_2181_MONOMER or MetaCyc_GH4M_2852_MONOMER | -
Chlorophyllide-a:NADP+ 7,8-oxidoreductase | H(+) + NADPH + monovinyl protochlorophyllide a <=> NADP(+) + chlorophyllide a | intracellular | 1.3.1.33 | - | -
ATP-dependent ferredoxin:protochlorophyllide-a 7,8-oxidoreductase | reduced ferredoxin + 2 ATP + chlorophyllide a <=> oxidized ferredoxin + 2 ADP + 2 phosphate + monovinyl protochlorophyllide a | intracellular | 1.3.7.7 | - | -
chlorophyllide-a:NADP+ oxidoreductase | H(+) + NADPH + divinyl protochlorophyllide a <=> NADP(+) + monovinyl protochlorophyllide a | intracellular | 1.3.1.33, 1.3.1.75 | - | -
R05222 | H(+) + GTP + adenosylcobinamide phosphate(1-) <=> diphosphate(3-) + adenosylcobinamide-GDP | intracellular | 2.7.7.62 | MetaCyc_GH4M_387_MONOMER | -
R05223 | H(+) + GMP(3-) + adenosylcobalamin <=> adenosylcobinamide-GDP + alpha-ribazole | intracellular | 2.7.8.26 | Trad_0382 or MetaCyc_GH4M_393_MONOMER | -
R04594 | alpha-ribazole + phosphate <=> alpha-ribazole 5'-phosphate(2-) + H2O | intracellular | 3.1.3.73 | MetaCyc_GH4M_388_MONOMER | -
Nicotinate-nucleotide:dimethylbenzimidazole phospho-D-ribosyltransferase | H(+) + alpha-ribazole 5'-phosphate(2-) + nicotinate <=> 5,6-dimethylbenzimidazole + nicotinate beta-D-ribonucleotide | intracellular | 2.4.2.21 | Trad_0375 or MetaCyc_GH4M_386_MONOMER | -
protoheme ferro-lyase (protoporphyrin-forming) | 2 H(+) + heme b <=> Fe(2+) + Protoporphyrin | intracellular | 4.99.1.1 | Trad_0218 or MetaCyc_GH4M_226_MONOMER | -
5-aminolevulinate hydro-lyase (adding 5-aminolevulinate and cyclizing; porphobilinogen-forming) | H(+) + 2 H2O + porphobilinogen(1-) <=> 2 5-aminolevulinate | intracellular | 4.2.1.24 | Trad_0225 or MetaCyc_GH4M_233_MONOMER | -
ATP:cob(I)yrinic acid-a,c-diamide Cobeta-adenosyltransferase | H(+) + ATP + Cob(I)yrinate a,c diamide <=> adenosylcob(III)yrinate a,c-diamide + triphosphate(4-) | intracellular | 2.5.1.17 | Trad_0380 | -
R05225 | 4 H(+) + 4 ADP + adenosylcobyrate + 4 L-glutamate + 4 phosphate <=> adenosylcob(III)yrinate a,c-diamide + 4 H2O + 4 ATP + 4 L-glutamine zwitterion | intracellular | 6.3.5.10 | Trad_0376 or MetaCyc_GH4M_387_MONOMER | -
R05224 | 2 H2O + 2 ATP + 2 L-glutamine zwitterion + hydrogenobyrinate <=> 2 H(+) + 2 ADP + 2 L-glutamate + 2 phosphate + hydrogenobyrinate a,c-diamide | intracellular | 6.3.5.9 | MetaCyc_GH4M_3045_MONOMER | -
hydrogenobyrinic-acid-a,c-diamide:cobalt cobalt-ligase (ADP-forming) | H2O + ATP + Co(2+) + hydrogenobyrinate a,c-diamide <=> 3 H(+) + ADP + phosphate + cob(II)yrinic acid a,c diamide(4-) | intracellular | 6.6.1.2 | - | -
ATP:cobinamide Cobeta-adenosyltransferase | H(+) + cob(I)inamide + ATP <=> triphosphate(4-) + adenosylcobinamide | intracellular | 2.5.1.17 | Trad_0380 or MetaCyc_GH4M_391_MONOMER or MetaCyc_GH4M_2272_MONOMER | -
adenosylcobyric acid:(R)-1-aminopropan-2-ol ligase (ADP-forming) | H(+) + adenosylcobinamide + ADP + phosphate <=> (2R)-2-hydroxypropylammonium + ATP + adenosylcobyrate | intracellular | 6.3.1.10 | Trad_0379 | -
adenosylcobyric acid:(R)-1-aminopropan-2-yl phosphate ligase | H(+) + ADP + adenosylcobinamide phosphate(1-) + phosphate <=> (R)-1-ammoniopropan-2-yl phosphate(1-) + ATP + adenosylcobyrate | intracellular | 6.3.1.10 | Trad_0379 or MetaCyc_GH4M_390_MONOMER | -
adenosylcobinamide amidohydrolase | H2O + adenosylcobinamide <=> (2R)-2-hydroxypropylammonium + adenosylcobyrate | intracellular | 3.5.1.90 | Trad_0379 | -
ATP:cob(I)alamin Co-beta-adenosyltransferase | H(+) + ATP + cob(I)alamin <=> triphosphate(4-) + adenosylcobalamin | intracellular | 2.5.1.17 | MetaCyc_GH4M_391_MONOMER or MetaCyc_GH4M_2272_MONOMER | -
Precorrin 8X 11,12-methylmutase | H(+) + precorrin-8X(7-) <=> hydrogenobyrinate | intracellular | 5.4.1.2 | - | -

Subsystem: Porphyrin and chlorophyll metabolism